One subsystem of Nostoc-punctiforme (paromita98/RECONSTRUCTION-OF-GENOME-SCALE-METABOLIC-MODEL), a genome-scale metabolic model of Nostoc punctiforme: 7 reactions and 1 gene.

1. L-Cysteine hydrogen-sulfide-lyase (deaminating; pyruvate-forming), EC 4.4.1.1, 4.2.1.15
   H2O + L-Cysteine -> H+ + Pyruvate + NH3 + H2S  (cytosol)
   Genes: NC_010628_1_7942964_7941672

2. L-Cystine L-Cysteine-lyase (deaminating), EC 4.4.1.1, 4.2.1.15
   H2O + L-Cystine <-> Pyruvate + NH3 + Thiocysteine  (cytosol)
   Genes: NC_010628_1_7942964_7941672

3. Cystathionine L-homocysteine-lyase (deaminating), EC 4.4.1.13, 4.4.1.6, 4.4.1.8
   H2O + Cystathionine -> Pyruvate + NH3 + Homocysteine  (cytosol)

4. Selenocystathionine L-homocysteine-lyase (deaminating), EC 4.4.1.13, 4.4.1.6, 4.4.1.8
   H2O + Selenocystathionine -> Pyruvate + NH3 + Selenohomocysteine  (cytosol)

5. S-Alkyl-L-cysteine alkylthiol-lyase (deaminating), EC 4.4.1.13, 4.4.1.6, 4.4.1.8
   H2O + H+ + S-Alkyl-L-cysteine -> Pyruvate + NH3 + Alkyl thiol  (cytosol)

6. RS-CH2-CH(NH3+)COO- thiol-lyase (deaminating), EC 4.4.1.13, 4.4.1.6, 4.4.1.8
   H2O + H+ + S-Aryl-L-cysteine -> Pyruvate + NH3 + RSH  (cytosol)

7. L-cystathionine L-homocysteine-lyase (deaminating; pyruvate-forming), EC 4.4.1.13, 4.4.1.6, 4.4.1.8
   H2O + (2R)-2-azaniumyl-4-{[(2R)-2-azaniumyl-2-carboxylatoethyl]sulfanyl}butanoate -> Pyruvate + NH3 + Homocysteine  (cytosol)

Subsystem: glucosinolate biosynthesis from dihomomethionine